Path2Models BMID000000141223: Nicotinate and nicotinamide metabolism
Organism: Xenorhabdus nematophila (strain ATCC 19061 / DSM 3370 / LMG 1036 / NCIB 9965 / AN6)
22 reactions and 31 genes.
The model assigns no subsystems; reactions are grouped by the KEGG pathway of their KEGG reaction, so a group may be only a fragment of its pathway. Arrows are two-way because the pipeline did not curate directions.

1. L-aspartate:oxygen oxidoreductase, EC 1.4.3.16
   H(+) + hydrogen peroxide + Iminoaspartate <-> dioxygen + L-aspartate(1-)  (intracellular)
   Genes: MetaCyc_GHY4_647_MONOMER

2. glycerone phosphate:iminosuccinate alkyltransferase (cyclizing), EC 2.5.1.72
   Iminoaspartate + glycerone phosphate <-> 2 H2O + quinolinate(2-) + phosphate  (intracellular)

3. Nicotinate-nucleotide:pyrophosphate phosphoribosyltransferase (carboxylating), EC 2.4.2.19
   2 H(+) + 5-phosphoribosyl diphosphate + quinolinate(2-) <-> diphosphate(3-) + CO(2) + nicotinate beta-D-ribonucleotide  (intracellular)

4. Deamino-NAD+ nucleotidohydrolase, EC 3.6.1.22, 3.6.1.9
   H2O + deamido-NAD(2-) <-> 2 H(+) + AMP + nicotinate beta-D-ribonucleotide  (intracellular)
   Genes: nudC

5. Nicotinate D-ribonucleotide phosphohydrolase, EC 3.1.3.5
   nicotinate beta-D-ribonucleotide + H2O <-> beta-D-ribosylnicotinate + phosphate  (intracellular)
   Genes: ushA or yfbR or surE

6. Nicotinate D-ribonucleoside:orthophosphate ribosyltransferase, EC 2.4.2.1
   H(+) + nicotinate + alpha-D-ribose 1-phosphate(2-) <-> beta-D-ribosylnicotinate + phosphate  (intracellular)
   Genes: deoD

7. ATP:nicotinamide-nucleotide adenylyltransferase, EC 2.7.7.1, 2.7.7.18
   H(+) + nicotinate beta-D-ribonucleotide + ATP <-> diphosphate(3-) + deamido-NAD(2-)  (intracellular)
   Genes: nadD or MetaCyc_GHY4_1338_MONOMER

8. Deamido-NAD+:L-glutamine amido-ligase (AMP-forming), EC 6.3.1.5, 6.3.5.1
   H2O + ATP + deamido-NAD(2-) + L-glutamine zwitterion <-> H(+) + diphosphate(3-) + AMP + NAD(+) + L-glutamate  (intracellular)
   Genes: XNC1_RS13815 or MetaCyc_GHY4_3283_MONOMER

9. NAD+ phosphohydrolase, EC 3.6.1.22, 3.6.1.9, 6.5.1.2
   H2O + NAD(+) <-> 2 H(+) + AMP + beta-nicotinamide D-ribonucleotide  (intracellular)
   Genes: nudC or MetaCyc_GHY4_621_MONOMER

10. ATP:nicotinamide-nucleotide adenylyltransferase, EC 2.7.7.1, 2.7.7.18
   H(+) + ATP + beta-nicotinamide D-ribonucleotide <-> diphosphate(3-) + NAD(+)  (intracellular)
   Genes: nadD

11. ATP:NAD+ 2'-phosphotransferase, EC 2.7.1.23
   H(+) + NADP(+) + ADP <-> ATP + NAD(+)  (intracellular)
   Genes: nadK or sthA or pntA or pntB or MetaCyc_GHY4_3244_MONOMER

12. NADPH:NAD+ oxidoreductase, EC 1.6.1.1, 1.6.1.2
   NADPH + NAD(+) <-> NADH(2-) + NADP(+)  (intracellular)
   Genes: sthA or pntA or pntB or nadK or MetaCyc_GHY4_270_MONOMER or MetaCyc_GHY4_2226_MONOMER or MetaCyc_GHY4_2227_MONOMER

13. NADP+ 2'-phosphohydrolase, EC 3.1.3.-
   H2O + NADP(+) <-> NAD(+) + phosphate  (intracellular)

14. deamido-NAD+:ammonia ligase (AMP-forming), EC 6.3.1.5, 6.3.5.1
   H(+) + diphosphate(3-) + AMP + NAD(+) <-> NH4(+) + ATP + deamido-NAD(2-)  (intracellular)
   Genes: XNC1_RS13815 or MetaCyc_GHY4_3283_MONOMER

15. Nicotinamide amidohydrolase, EC 3.5.1.19
   H2O + nicotinamide <-> NH4(+) + nicotinate  (intracellular)
   Genes: pncA or MetaCyc_GHY4_2689_MONOMER or MetaCyc_GHY4_2854_MONOMER or MetaCyc_GHY4_2496_MONOMER

16. Nicotinate D-ribonucleotide:diphosphate phosphoribosyltransferase, EC 2.4.2.11
   H(+) + nicotinate + 5-phosphoribosyl diphosphate <-> diphosphate(3-) + nicotinate beta-D-ribonucleotide  (intracellular)
   Genes: pncB or MetaCyc_GHY4_1592_MONOMER

17. Nicotinamide-D-ribonucleotide amidohydrolase, EC 3.5.1.42
   H2O + beta-nicotinamide D-ribonucleotide <-> NH4(+) + nicotinate beta-D-ribonucleotide  (intracellular)
   Genes: MetaCyc_GHY4_1260_MONOMER

18. NAD nucleosidase, mitochondrial, EC 3.2.2.5, 3.2.2.6, 3.5.1.-
   H2O + NAD(+) <-> H(+) + nicotinamide + ADP-D-ribose  (intracellular)

19. N-ribosylnicotinamide ribohydrolase, EC 3.2.2.1, 3.2.2.3
   H(+) + nicotinamide + beta-D-ribose <-> beta-nicotinamide D-riboside + H2O  (intracellular)
   Genes: uriH

20. Nicotinamide ribonucleotide phosphohydrolase, EC 3.1.3.5
   H2O + beta-nicotinamide D-ribonucleotide <-> beta-nicotinamide D-riboside + phosphate  (intracellular)
   Genes: ushA or yfbR or surE or MetaCyc_GHY4_748_MONOMER or MetaCyc_GHY4_946_MONOMER or MetaCyc_GHY4_2797_MONOMER or MetaCyc_GHY4_4676_MONOMER

21. N-Ribosylnicotinamide:orthophosphate ribosyltransferase, EC 2.4.2.1
   H(+) + nicotinamide + alpha-D-ribose 1-phosphate(2-) <-> beta-nicotinamide D-riboside + phosphate  (intracellular)
   Genes: deoD

22. Nicotinamide D-ribonucleotide phosphoribohydrolase, EC 3.2.2.14
   H2O + beta-nicotinamide D-ribonucleotide <-> H(+) + nicotinamide + D-ribose 5-phosphate  (intracellular)

Genes: nudC, ushA, yfbR, surE, deoD, nadD, MetaCyc_GHY4_1338_MONOMER, XNC1_RS13815, MetaCyc_GHY4_3283_MONOMER, pncB, MetaCyc_GHY4_1592_MONOMER, pncA, MetaCyc_GHY4_2689_MONOMER, MetaCyc_GHY4_2854_MONOMER, MetaCyc_GHY4_2496_MONOMER, MetaCyc_GHY4_621_MONOMER, MetaCyc_GHY4_748_MONOMER, MetaCyc_GHY4_946_MONOMER, MetaCyc_GHY4_2797_MONOMER, MetaCyc_GHY4_4676_MONOMER, uriH, nadK, sthA, pntA, pntB, MetaCyc_GHY4_3244_MONOMER, MetaCyc_GHY4_270_MONOMER, MetaCyc_GHY4_2226_MONOMER, MetaCyc_GHY4_2227_MONOMER, MetaCyc_GHY4_1260_MONOMER, MetaCyc_GHY4_647_MONOMER